# De Novo Triacylglycerol Biosynthesis TG(14:1(9Z)/18:1(11Z)/24:0) (SMP0088501, PW089520)

Organism: Rattus norvegicus
Category: Metabolic

## Description
A triglyceride (TG, triacylglycerol, TAG, or triacylglyceride) is an ester derived from glycerol and three fatty acids. Triglycerides are the main constituents of body fat in humans and other animals, as well as vegetable fat. They are also present in the blood to enable the bidirectional transference of adipose fat and blood glucose from the liver, and are a major component of human skin oils (Wikipedia). De novo biosynthesis of triglycerides is also known as the phosphatidic acid pathway, and it is mainly associated with the liver and adipose tissue. All membrane-localized enzymes are coloured dark green in the image. First, dihydroxyacetone phosphate (or glycerone phosphate) from glycolysis is used by the cytosolic enzyme glycerol-3-phosphate dehydrogenase [NAD(+)] to synthesize sn-glycerol 3-phosphate. Second, the mitochondrial outer membrane enzyme glycerol-3-phosphate acyltransferase esterifies an acyl-group to the sn-1 position of sn-glycerol 3-phosphate to form 1-acyl-sn-glycerol 3-phosphate (lysophosphatidic acid or LPA). The next three steps are localized to the endoplasmic reticulum membrane. The enzyme 1-acyl-sn-glycerol-3-phosphate acyltransferase converts LPA into phosphatidic acid (1,2-diacyl-sn-glycerol 3-phosphate) by esterifying an acyl-group to the sn-2 position of the glycerol backbone. Next, magnesium-dependent phosphatidate phosphatase catalyzes the conversion of phosphatidic acid into diacylglycerol. Last, the enzyme diacylglycerol O-acyltransferase synthesizes triacylglycerol from diacylglycerol and a fatty acyl-CoA.

## Proteins
Glycerol-3-phosphate dehydrogenase [NAD(+)] (Gpd1l, D3ZAP9); Glycerol-3-phosphate acyltransferase 2, mitochondrial (Gpat2, D3ZI76); 1-acylglycerol-3-phosphate O-acyltransferase 1; Lipin 2; Diacylglycerol O-acyltransferase 1 (Dgat1, Q9ERM3)

## Metabolites
Coenzyme A; DG(14:1(9Z)/18:1(11Z)/0:0); Dihydroxyacetone phosphate; Glycerol 3-phosphate; Hydrogen Ion; LPA(14:1(9Z)/0:0); Myristoleoyl-CoA; NAD; NADH; PA(14:1(9Z)/18:1(11Z)); Phosphate; TG(14:1(9Z)/18:1(11Z)/24:0); Tetracosanoyl-CoA; Water; cis-Vaccenoyl-CoA

## Reactions
1. NADH + Dihydroxyacetone phosphate + Hydrogen Ion => NAD + Glycerol 3-phosphate; catalyst: Glycerol-3-phosphate dehydrogenase [NAD(+)], cytoplasmic (Gpd1l)
2. Myristoleoyl-CoA + Glycerol 3-phosphate => Coenzyme A + LPA(14:1(9Z)/0:0); catalyst: Glycerol-3-phosphate acyltransferase 2, mitochondrial (Gpat2)
3. Transport: LPA(14:1(9Z)/0:0) [Mitochondrial Outer Membrane] => LPA(14:1(9Z)/0:0) [Endoplasmic Reticulum Membrane]
4. LPA(14:1(9Z)/0:0) + cis-Vaccenoyl-CoA => Coenzyme A + PA(14:1(9Z)/18:1(11Z)); catalyst: 1-acylglycerol-3-phosphate O-acyltransferase 1
5. Water + PA(14:1(9Z)/18:1(11Z)) => DG(14:1(9Z)/18:1(11Z)/0:0) + Phosphate; catalyst: Lipin 2
6. Tetracosanoyl-CoA + DG(14:1(9Z)/18:1(11Z)/0:0) => Coenzyme A + TG(14:1(9Z)/18:1(11Z)/24:0); catalyst: Diacylglycerol O-acyltransferase (Dgat1)

## Linked pathways
Glycolysis via Dihydroxyacetone phosphate